lane821s003036_shovill (franciscozorrilla/soil_auxo): Purine and Pyrimidine Biosynthesis
Organism: an organism or community that the file does not name
15 reactions and 4 genes.
The model file names no subsystems; reactions are grouped by the subsystem or pathway that their identifiers have in BiGG, VMH, KEGG or MetaCyc, so a group may be only a fragment of its pathway.

- L-Aspartate + GTP + IMP → N6-(1,2-Dicarboxyethyl)-AMP + GDP + 2 H+ + Phosphate in the cytosol. Adenylosuccinate synthase (EC 6.3.4.4), no gene assigned.
- N6-(1,2-Dicarboxyethyl)-AMP ⇌ AMP + Fumarate in the cytosol. Adenylsuccinate lyase (EC 4.3.2.2), encoded by contig00002_560.
- (S)-2-[5-Amino-1-(5-phospho-D-ribosyl)imidazole-4-carboxamido]succinate ⇌ 5-Amino-1-(5-Phospho-D-ribosyl)imidazole-4-carboxamide + Fumarate in the cytosol. Adenylosuccinate lyase (EC 4.3.2.2), encoded by contig00002_560.
- 10-Formyltetrahydrofolate + 5-Amino-1-(5-Phospho-D-ribosyl)imidazole-4-carboxamide ⇌ 5-Formamido-1-(5-phospho-D-ribosyl)imidazole-4-carboxamide + 5,6,7,8-Tetrahydrofolate in the cytosol. Phosphoribosylaminoimidazolecarboxamide formyltransferase (EC 2.1.2.3), no gene assigned.
- H2O + IMP ⇌ 5-Formamido-1-(5-phospho-D-ribosyl)imidazole-4-carboxamide in the cytosol. IMP cyclohydrolase (EC 2.1.2.3, 3.5.4.10), no gene assigned.
- L-Glutamine + H2O + 5-Phospho-alpha-D-ribose 1-diphosphate → L-Glutamate + Diphosphate + 5-Phospho-beta-D-ribosylamine in the cytosol. Glutamine phosphoribosyldiphosphate amidotransferase (EC 2.4.2.14), encoded by contig00002_304.
- ATP + Glycine + 5-Phospho-beta-D-ribosylamine ⇌ ADP + N1-(5-Phospho-D-ribosyl)glycinamide + H+ + Phosphate in the cytosol. Phosphoribosylglycinamide synthase (EC 6.3.4.13), no gene assigned.
- ATP + Formate + N1-(5-Phospho-D-ribosyl)glycinamide → ADP + N2-Formyl-N1-(5-phospho-D-ribosyl)glycinamide + H+ + Phosphate in the cytosol. GAR transformylase-T (EC 2.1.2.-), no gene assigned.
- H2O + IMP + NAD+ → H+ + NADH + Xanthosine 5'-phosphate in the cytosol. IMP dehydrogenase (EC 1.1.1.205), no gene assigned.
- ATP + Ammonium + Xanthosine 5'-phosphate → AMP + GMP + 2 H+ + Diphosphate in the cytosol. GMP synthase (EC 6.3.5.2), encoded by contig00003_88.
- ATP + L-Glutamine + H2O + Xanthosine 5'-phosphate → AMP + L-Glutamate + GMP + 2 H+ + Diphosphate in the cytosol. GMP synthase (EC 6.3.5.2), encoded by contig00003_88.
- ATP + 2-(Formamido)-N1-(5-phospho-D-ribosyl)acetamidine → ADP + 5-amino-1-(5-phospho-D-ribosyl)imidazole + H+ + Phosphate in the cytosol. Phosphoribosylaminoimidazole synthase (EC 6.3.3.1), no gene assigned.
- 5-amino-1-(5-phospho-D-ribosyl)imidazole-4-carboxylate + L-Aspartate + ATP → (S)-2-[5-Amino-1-(5-phospho-D-ribosyl)imidazole-4-carboxamido]succinate + ADP + H+ + Phosphate in the cytosol. Phosphoribosylaminoimidazolesuccinocarboxamide synthase (EC 6.3.2.6), encoded by contig00002_320.
- Alpha-D-Ribose 5-phosphate + Uracil ⇌ H2O + Pseudouridine 5 phosphate in the cytosol. YUMP synthetase, no gene assigned.
- ATP + L-Glutamine + H2O + UTP → ADP + CTP + L-Glutamate + 2 H+ + Phosphate in the cytosol. CTP synthase (glutamine) (EC 6.3.4.2), no gene assigned.

Genes: contig00002_560, contig00002_304, contig00003_88, contig00002_320